A KEGG organism pathway
Organism: Weissella confusa (Prokaryotes > Bacteria > Bacilli > Weissella)
Genes are placed on KEGG's reference pathway by orthology. The organism may not use every step.

Reactions:
2-Hydroxymuconate <=> gamma-Oxalocrotonate (R03966, EC 5.3.2.6). Catalysed by 4-oxalocrotonate tautomerase: C6P13_03575.
Acetaldehyde => Acetyl-CoA. Acetaldehyde + CoA + NAD+ <=> Acetyl-CoA + NADH + H+ (R00228, EC 1.2.1.10). Catalysed by acetaldehyde dehydrogenase / alcohol dehydrogenase: C6P13_01055.
2-Hydroxy-5-methyl-cis,cis-muconate <=> 2-Oxo-5-methyl-cis-muconate (R05389, EC 5.3.2.6). Catalysed by 4-oxalocrotonate tautomerase: C6P13_03575.
2-Carboxy-2,5-dihydro-5-oxofuran-2-acetate => 2-Oxo-2,3-dihydrofuran-5-acetate. 2-Carboxy-2,5-dihydro-5-oxofuran-2-acetate <=> 2-Oxo-2,3-dihydrofuran-5-acetate + CO2 (R03470, EC 4.1.1.44). Catalysed by 4-carboxymuconolactone decarboxylase: C6P13_04755.
1-Hydroxymethylnaphthalene => 1-Naphthaldehyde. 1-Hydroxymethylnaphthalene + NAD+ <=> 1-Naphthaldehyde + NADH + H+ (R06917, EC 1.1.1.1). Catalysed by acetaldehyde dehydrogenase / alcohol dehydrogenase: C6P13_01055; alcohol dehydrogenase, propanol-preferring: C6P13_09475.
(2-Naphthyl)methanol => 2-Naphthaldehyde. (2-Naphthyl)methanol + NAD+ <=> 2-Naphthaldehyde + NADH + H+ (R06927, EC 1.1.1.1). Catalysed by acetaldehyde dehydrogenase / alcohol dehydrogenase: C6P13_01055; alcohol dehydrogenase, propanol-preferring: C6P13_09475.

This pathway is Degradation of aromatic compounds - Weissella confusa.
KEGG pathway wcf01220
Class: Pathway map
